Cardiolipin Biosynthesis CL(a-13:0/a-13:0/i-18:0/a-15:0)[rac] (SMP0408079)

Organism: Mus musculus
Category: Metabolite Pathway / Metabolic

Description:
Cardiolipin (CL) is an important component of the inner mitochondrial membrane where it constitutes about 20% of the total lipid composition. It is essential for the optimal function of numerous enzymes that are involved in mitochondrial energy metabolism (Wikipedia). Cardiolipin biosynthesis occurs mainly in the mitochondria, but there also exists an alternative synthesis route for CDP-diacylglycerol that takes place in the endoplasmic reticulum. This second route may supplement this pathway. All membrane-localized enzymes are coloured dark green in the image. First, dihydroxyacetone phosphate (or glycerone phosphate) from glycolysis is used by the cytosolic enzyme glycerol-3-phosphate dehydrogenase [NAD(+)] to synthesize sn-glycerol 3-phosphate. Second, the mitochondrial outer membrane enzyme glycerol-3-phosphate acyltransferase esterifies an acyl-group to the sn-1 position of sn-glycerol 3-phosphate to form 1-acyl-sn-glycerol 3-phosphate (lysophosphatidic acid or LPA). Third, the enzyme 1-acyl-sn-glycerol-3-phosphate acyltransferase converts LPA into phosphatidic acid (PA or 1,2-diacyl-sn-glycerol 3-phosphate) by esterifying an acyl-group to the sn-2 position of the glycerol backbone. PA is then transferred to the inner mitochondrial membrane to continue cardiolipin synthesis. Fourth, magnesium-dependent phosphatidate cytidylyltransferase catalyzes the conversion of PA into CDP-diacylglycerol. Fifth, CDP-diacylglycerol--glycerol-3-phosphate 3-phosphatidyltransferase synthesizes phosphatidylglycerophosphate (PGP). Sixth, phosphatidylglycerophosphatase and protein-tyrosine phosphatase dephosphorylates PGP to form phosphatidylglycerol (PG). Last, cardiolipin synthase catalyzes the synthesis of cardiolipin by transferring a phosphatidyl group from a second CDP-diacylglycerol to PG. It requires a divalent metal cation cofactor.

Proteins:
Glycerol-3-phosphate dehydrogenase [NAD(+)], cytoplasmic (Gpd1, P13707); Glycerol-3-phosphate dehydrogenase [NAD(+)], cytoplasmic (Gpd1, Q5DTS5); 1-Acyl-sn-glycerol-3-phosphate acyltransferase epsilon (Agpat5, Q9D1E8); 1-acyl-sn-glycerol-3-phosphate acyltransferase epsilon (Agpat5, Q8CGN6); Phosphatidate cytidylyltransferase 2 (Cds2, Q99L43); Phosphatidate cytidylyltransferase 2 (Cds2, Q6NSU1); CDP-diacylglycerol--glycerol-3-phosphate 3-phosphatidyltransferase, mitochondrial (Pgs1, Q8BHF7); CDP-diacylglycerol--glycerol-3-phosphate 3-phosphatidyltransferase, mitochondrial (Pgs1, Q8R4R7); Phosphatidylglycerophosphatase and protein-tyrosine phosphatase 1 (Ptpmt1, Q66GT5); Phosphatidylglycerophosphatase and protein-tyrosine phosphatase 1 (Ptpmt1, Q9D622); Glycerol-3-phosphate acyltransferase; Cardiolipin synthase

Genes in the diagram:
Gpam, Crls1

Metabolites:
Anteisotridecanoyl-CoA; CDP-DG(a-13:0/a-13:0); CDP-DG(i-18:0/a-15:0); Coenzyme A; Cytidine monophosphate; Cytidine triphosphate; Dihydroxyacetone phosphate; Glycerol 3-phosphate; Hydrogen Ion; LysoPA(a-13:0/0:0); NAD; NADH; PA(a-13:0/a-13:0); PG(16:0/16:0); PGP(a-13:0/a-13:0); Phosphate; Pyrophosphate; Water

Reactions among these elements:
1. Dihydroxyacetone phosphate + NADH => Glycerol 3-phosphate + NAD; catalysed by Glycerol-3-phosphate dehydrogenase [NAD(+)], cytoplasmic (Gpd1)
2. Anteisotridecanoyl-CoA + Glycerol 3-phosphate => Coenzyme A + LysoPA(a-13:0/0:0); catalysed by Glycerol-3-phosphate acyltransferase
3. LysoPA(a-13:0/0:0) + Anteisotridecanoyl-CoA => PA(a-13:0/a-13:0) + Coenzyme A; catalysed by 1-Acyl-sn-glycerol-3-phosphate acyltransferase epsilon
4. Cytidine triphosphate + PA(a-13:0/a-13:0) => Pyrophosphate + CDP-DG(a-13:0/a-13:0); catalysed by Phosphatidate cytidylyltransferase 2
5. CDP-DG(a-13:0/a-13:0) + Glycerol 3-phosphate => PGP(a-13:0/a-13:0) + Cytidine monophosphate; catalysed by CDP-diacylglycerol--glycerol-3-phosphate 3-phosphatidyltransferase, mitochondrial

References:
PMID 3027100, PMID 3755721, PMID 3015943, PMID 1721057, PMID 16682971, PMID 16141072